A_bin.23 (SizheQiu/OralMicroIX): Purine metabolism
Organism: an organism or community that the file does not name
4 reactions and 1 gene.
The model file names no subsystems; reactions are grouped by the subsystem or pathway that their identifiers have in BiGG, VMH, KEGG or MetaCyc, so a group may be only a fragment of its pathway.

reaction | equation | compartment | EC | gene rule | PMID
DADNK: Deoxyadenosine kinase | ATP + Deoxyadenosine => ADP + DAMP + H+ | cytosol | 2.7.1.145, 2.7.1.74, 2.7.1.76 | k141_338248_length_3357_cov_4_0000_5 | -
DGNSK: Deoxyguanosine kinase | ATP + Deoxyguanosine => ADP + DGMP + H+ | cytosol | 2.7.1.113, 2.7.1.145, 2.7.1.74 | k141_338248_length_3357_cov_4_0000_5 | -
ANTDR | ATP + Reduced FMN => DATP + FMN C17H19N4O9P + H2O | cytosol | - | - | -
RNTR2_2 | Reduced FMN + GTP => DGTP + FMN C17H19N4O9P + H2O | cytosol | - | - | -